One subsystem of SRR9206426.asm1 (Gibbons-Lab/2021_microbiome_course_data), a genome-scale metabolic model of an organism or community that the file does not name: 3 reactions and 3 genes.
The model file names no subsystems; reactions are grouped by the subsystem or pathway that their identifiers have in BiGG, VMH, KEGG or MetaCyc, so a group may be only a fragment of its pathway.

- 2-(alpha-Hydroxyethyl)thiamine diphosphate + Pyruvate -> (S)-2-Acetolactate + Thiamine diphosphate in the cytosol. Acetolactate synthase (step 2), encoded by k141_18_53 or k141_49_273.
- (S)-2-Aceto-2-hydroxybutanoate -> (R)-3-Hydroxy-3-methyl-2-oxopentanoate in the cytosol. Ketol-acid reductoisomerase, encoded by k141_18_50.
- (R)-3-Hydroxy-3-methyl-2-oxopentanoate + H+ + Nicotinamide adenine dinucleotide phosphate - reduced -> (R)-2,3-Dihydroxy-3-methylpentanoate + Nicotinamide adenine dinucleotide phosphate in the cytosol. Ketol-acid reductoisomerase, (R)-2,3-Dihydroxy-3-methylpentanoate forming, encoded by k141_18_50.

Genes: k141_18_53, k141_49_273, k141_18_50

Subsystem: Amino acid metabolism: Valine, Leucine and Isoleucine biosynthesis